One subsystem of Path2Models BMID000000140315, a genome-scale metabolic model of Buchnera aphidicola subsp. Acyrthosiphon pisum (strain JF98): 9 reactions and 12 genes.
The model assigns no subsystems; reactions are grouped by the KEGG pathway of their KEGG reaction, so a group may be only a fragment of its pathway. Arrows are two-way because the pipeline did not curate directions.

1. ATP:acetate phosphotransferase, EC 2.7.2.1, 2.7.2.15
   acetyl phosphate(2-) + ADP <=> acetate + ATP  (intracellular)
   Genes: CWU_01135 or MetaCyc_BU175_MONOMER
   KEGG R00315

2. 5-methyltetrahydrofolate:NAD+ oxidoreductase, EC 1.5.1.20
   H(+) + NADH(2-) + (6R)-5,10-methylenetetrahydrofolate <=> 5-methyltetrahydrofolate(2-) + NAD(+)  (intracellular)
   Genes: CWU_00255 or MetaCyc_BU046_MONOMER
   KEGG R07168

3. Formate:tetrahydrofolate ligase (ADP-forming), EC 3.5.4.9, 6.3.4.3
   ATP + formate + (6S)-5,6,7,8-tetrahydrofolate <=> 10-formyltetrahydrofolate(2-) + ADP + phosphate  (intracellular)
   Genes: CWU_00170
   KEGG R00943

4. 5,10-Methenyltetrahydrofolate 5-hydrolase (decyclizing), EC 3.5.4.9, 6.3.4.3
   H2O + (6R)-5,10-methenyltetrahydrofolate <=> H(+) + 10-formyltetrahydrofolate(2-)  (intracellular)
   Genes: MetaCyc_BU486_MONOMER
   KEGG R01655

5. 2-oxoglutarate:ferredoxin oxidoreductase (decarboxylating), EC 1.2.7.3
   2 H(+) + CO(2) + 2 reduced ferredoxin + succinyl-CoA(5-) <=> CoA + 2 oxidized ferredoxin + 2-oxoglutarate  (intracellular)
   Genes: CWU_01325 or CWU_01955 or CWU_01960
   KEGG R01197

6. pyruvate:ferredoxin 2-oxidoreductase (CoA-acetylating), EC 1.2.7.-, 1.2.7.1
   H(+) + CO(2) + reduced ferredoxin + acetyl-CoA(4-) <=> CoA + oxidized ferredoxin + pyruvate  (intracellular)
   Genes: CWU_01320 or CWU_01325
   KEGG R01196

7. ATP:pyruvate,water phosphotransferase, EC 2.7.9.2
   H2O + pyruvate + ATP <=> 2 H(+) + AMP + phosphoenolpyruvate + phosphate  (intracellular)
   Genes: CWU_02085
   KEGG R00199

8. 5,10-methylenetetrahydrofolate:NADP+ oxidoreductase, EC 1.5.1.5
   (6R)-5,10-methylenetetrahydrofolate + NADP(+) <=> (6R)-5,10-methenyltetrahydrofolate + NADPH  (intracellular)
   Genes: MetaCyc_BU486_MONOMER
   KEGG R01220

9. acetyl-CoA:phosphate acetyltransferase, EC 2.3.1.8
   CoA + acetyl phosphate(2-) <=> acetyl-CoA(4-) + phosphate  (intracellular)
   Genes: MetaCyc_BU176_MONOMER
   KEGG R00230

Subsystem: Carbon fixation pathways in prokaryotes